Diaphorobacter-nitroreducens (paromita98/RECONSTRUCTION-OF-GENOME-SCALE-METABOLIC-MODEL): suberin monomers biosynthesis
Organism: Diaphorobacter nitroreducens
54 reactions and 5 genes.

1. Butanoate:CoA ligase (AMP-forming) (rxn00873_c0), EC 6.2.1.3
   ATP + CoA + Butyrate → PPi + H+ + AMP + Butyryl-CoA  (cytosol)
   Genes: NZ_CP016278_1_2692444_2694141 or NZ_CP016278_1_3506630_3508318

2. 4-Coumarate:CoA ligase (AMP-forming) (rxn01182_c0), EC 6.2.1.12
   ATP + CoA + 4-Coumarate → PPi + H+ + AMP + 4-Coumaroyl-CoA  (cytosol)

3. Caffeate:CoA ligase (AMP-forming) (rxn01427_c0), EC 6.2.1.12
   ATP + CoA + Caffeate → PPi + H+ + AMP + Caffeoyl-CoA  (cytosol)

4. Ferulate:CoA ligase (AMP-forming) (rxn01571_c0), EC 6.2.1.34
   ATP + CoA + Ferulate → PPi + H+ + AMP + Feruloyl-CoA  (cytosol)
   Genes: NZ_CP016278_1_2143657_2142227 or NZ_CP016278_1_2519788_2518409 or NZ_CP016278_1_3089015_3087606

5. Feruloyl-CoA:tyramine N-(hydroxycinnamoyl)transferase (rxn01718_c0), EC 2.3.1.110
   Tyramine + Feruloyl-CoA → H+ + CoA + N-Feruloyltyramine  (cytosol)

6. Sinapate:CoA ligase (AMP-forming) (rxn01590_c0), EC 6.2.1.12
   ATP + CoA + Sinapate → PPi + H+ + AMP + Sinapoyl-CoA  (cytosol)

7. trans-Cinnamate:CoA ligase (AMP-forming) (rxn01613_c0), EC 6.2.1.12
   ATP + CoA + (E)-Cinnamate → PPi + H+ + AMP + Cinnamoyl-CoA  (cytosol)

8. 4-coumarate:CoA ligase (AMP-forming) (rxn04437_c0), EC 6.2.1.12
   ATP + CoA + 5-Hydroxyferulate → PPi + AMP + 5-Hydroxyferuloyl-CoA  (cytosol)

9. FACOAL140(ISO) (rxn05247_c0), EC 6.2.1.3
   ATP + CoA + fa1 → PPi + AMP + fa1coa  (cytosol)
   Genes: NZ_CP016278_1_2692444_2694141 or NZ_CP016278_1_3506630_3508318

10. FACOAL150(anteiso) (rxn05248_c0), EC 6.2.1.3
   ATP + CoA + fa4 → PPi + AMP + fa4coa  (cytosol)
   Genes: NZ_CP016278_1_2692444_2694141 or NZ_CP016278_1_3506630_3508318

11. FACOAL150(ISO) (rxn05249_c0), EC 6.2.1.3
   ATP + CoA + fa3 → PPi + AMP + fa3coa  (cytosol)
   Genes: NZ_CP016278_1_2692444_2694141 or NZ_CP016278_1_3506630_3508318

12. FACOAL160(ISO) (rxn05250_c0), EC 6.2.1.3
   ATP + CoA + fa6 → PPi + AMP + fa6coa  (cytosol)
   Genes: NZ_CP016278_1_2692444_2694141 or NZ_CP016278_1_3506630_3508318

13. FACOAL170(anteiso) (rxn05251_c0), EC 6.2.1.3
   ATP + CoA + fa12 → PPi + AMP + fa12coa  (cytosol)
   Genes: NZ_CP016278_1_2692444_2694141 or NZ_CP016278_1_3506630_3508318

14. FACOAL170(ISO) (rxn05252_c0), EC 6.2.1.3
   ATP + CoA + fa11 → PPi + AMP + fa11coa  (cytosol)
   Genes: NZ_CP016278_1_2692444_2694141 or NZ_CP016278_1_3506630_3508318

15. fatty-acid-CoA ligase (decanoate transport via vectoral Co-A coupling) (rxn08448_c0), EC 6.2.1.3
   ATP [cytosol] + CoA [cytosol] + H+ [extracellular space] + Decanoate [extracellular space] → PPi [cytosol] + 2 H+ [cytosol] + AMP [cytosol] + Decanoyl-CoA [cytosol]
   Genes: NZ_CP016278_1_2692444_2694141 or NZ_CP016278_1_3506630_3508318

16. decanoyl-CoA hydrolase (rxn08439_c0), EC 3.1.2.2
   H2O + Decanoyl-CoA → H+ + CoA + Decanoate  (cytosol)

17. fatty-acid--CoA ligase (decanoate), peroxisomal (rxn09453_c0), EC 6.2.1.3
   ATP + CoA + Decanoate → PPi + H+ + AMP + Decanoyl-CoA  (cytosol)
   Genes: NZ_CP016278_1_2692444_2694141 or NZ_CP016278_1_3506630_3508318

18. fatty-acid-CoA ligase (dodecanoate transport via vectoral Co-A coupling) (rxn08449_c0), EC 6.2.1.3
   ATP [cytosol] + CoA [cytosol] + H+ [extracellular space] + ddca [extracellular space] → PPi [cytosol] + 2 H+ [cytosol] + AMP [cytosol] + Lauroyl-CoA [cytosol]
   Genes: NZ_CP016278_1_2692444_2694141 or NZ_CP016278_1_3506630_3508318

19. lauroyl-CoA hydrolase (rxn08440_c0), EC 3.1.2.2
   H2O + Lauroyl-CoA → H+ + CoA + ddca  (cytosol)

20. acyl-coenzyme A ligase (rxn09452_c0), EC 6.2.1.3
   ATP + CoA + ddca → PPi + H+ + AMP + Lauroyl-CoA  (cytosol)
   Genes: NZ_CP016278_1_2692444_2694141 or NZ_CP016278_1_3506630_3508318

21. fatty-acid-CoA ligase (tetradecanoate transport via vectoral Co-A coupling) (rxn08450_c0), EC 6.2.1.3
   ATP [cytosol] + CoA [cytosol] + H+ [extracellular space] + Myristic acid [extracellular space] → PPi [cytosol] + 2 H+ [cytosol] + AMP [cytosol] + Myristoyl-CoA [cytosol]
   Genes: NZ_CP016278_1_2692444_2694141 or NZ_CP016278_1_3506630_3508318

22. myristoyl-CoA hydrolase (rxn08441_c0), EC 3.1.2.2
   H2O + Myristoyl-CoA → H+ + CoA + Myristic acid  (cytosol)

23. acyl-coenzyme A ligase (rxn05736_c0), EC 6.2.1.3
   ATP + CoA + Myristic acid → PPi + H+ + AMP + Myristoyl-CoA  (cytosol)
   Genes: NZ_CP016278_1_2692444_2694141 or NZ_CP016278_1_3506630_3508318

24. fatty-acid-CoA ligase (tetradecenoate transport via vectoral Co-A coupling) (rxn08451_c0), EC 6.2.1.3
   ATP [cytosol] + CoA [cytosol] + H+ [extracellular space] + tetradecenoate [extracellular space] → PPi [cytosol] + H+ [cytosol] + AMP [cytosol] + Tetradecenoyl-CoA [cytosol]
   Genes: NZ_CP016278_1_2692444_2694141 or NZ_CP016278_1_3506630_3508318

25. fatty-acid-CoA ligase (hexadecanoate transport via vectoral Co-A coupling) (rxn08452_c0), EC 6.2.1.3
   ATP [cytosol] + CoA [cytosol] + H+ [extracellular space] + Palmitate [extracellular space] → PPi [cytosol] + 2 H+ [cytosol] + AMP [cytosol] + Palmitoyl-CoA [cytosol]
   Genes: NZ_CP016278_1_2692444_2694141 or NZ_CP016278_1_3506630_3508318

26. Palmitoyl-CoA hydrolase (rxn00943_c0), EC 3.1.2.2
   H2O + Palmitoyl-CoA → H+ + CoA + Palmitate  (cytosol)

27. Palmitate:CoA ligase (AMP-forming) (rxn00947_c0), EC 6.2.1.3
   ATP + CoA + Palmitate → PPi + H+ + AMP + Palmitoyl-CoA  (cytosol)
   Genes: NZ_CP016278_1_2692444_2694141 or NZ_CP016278_1_3506630_3508318

28. fatty-acid-CoA ligase (hexadecenoate transport via vectoral Co-A coupling) (rxn08453_c0), EC 6.2.1.3
   ATP [cytosol] + CoA [cytosol] + H+ [extracellular space] + hexadecenoate [extracellular space] → PPi [cytosol] + H+ [cytosol] + AMP [cytosol] + Hexadecenoyl-CoA [cytosol]
   Genes: NZ_CP016278_1_2692444_2694141 or NZ_CP016278_1_3506630_3508318

29. fatty-acid-CoA ligase (octadecanoate transport via vectoral Co-A coupling) (rxn08454_c0), EC 6.2.1.3
   ATP [cytosol] + CoA [cytosol] + H+ [extracellular space] + ocdca [extracellular space] → PPi [cytosol] + 2 H+ [cytosol] + AMP [cytosol] + strcoa [cytosol]
   Genes: NZ_CP016278_1_2692444_2694141 or NZ_CP016278_1_3506630_3508318

30. Stearoyl-CoA hydrolase (rxn08444_c0), EC 3.1.2.2
   H2O + strcoa → H+ + CoA + ocdca  (cytosol)

31. acyl-coenzyme A ligase (rxn09449_c0), EC 6.2.1.3
   ATP + CoA + ocdca → PPi + H+ + AMP + strcoa  (cytosol)
   Genes: NZ_CP016278_1_2692444_2694141 or NZ_CP016278_1_3506630_3508318

32. fatty-acid-CoA ligase (octadecenoate transport via vectoral Co-A coupling) (rxn08455_c0), EC 6.2.1.3
   ATP [cytosol] + CoA [cytosol] + H+ [extracellular space] + octadecenoate [extracellular space] → PPi [cytosol] + H+ [cytosol] + AMP [cytosol] + Octadecenoyl-CoA [cytosol]
   Genes: NZ_CP016278_1_2692444_2694141 or NZ_CP016278_1_3506630_3508318

33. fatty-acid-CoA ligase (hexanoate transport via vectoral Co-A coupling) (rxn08456_c0), EC 6.2.1.3
   ATP [cytosol] + CoA [cytosol] + H+ [extracellular space] + Hexanoate [extracellular space] → PPi [cytosol] + 2 H+ [cytosol] + AMP [cytosol] + Hexanoyl-CoA [cytosol]
   Genes: NZ_CP016278_1_2692444_2694141 or NZ_CP016278_1_3506630_3508318

34. fatty-acid-CoA ligase (octanoate transport via vectoral Co-A coupling) (rxn08457_c0), EC 6.2.1.3
   ATP [cytosol] + CoA [cytosol] + H+ [extracellular space] + octanoate [extracellular space] → PPi [cytosol] + 2 H+ [cytosol] + AMP [cytosol] + Octanoyl-CoA [cytosol]
   Genes: NZ_CP016278_1_2692444_2694141 or NZ_CP016278_1_3506630_3508318

35. octanoyl-CoA ligase (rxn09444_c0), EC 6.2.1.3
   ATP + CoA + octanoate → PPi + H+ + AMP + Octanoyl-CoA  (cytosol)
   Genes: NZ_CP016278_1_2692444_2694141 or NZ_CP016278_1_3506630_3508318

36. fatty-acid--CoA ligase (octadecynoate) (rxn09447_c0), EC 6.2.1.3
   ATP + CoA + octadecynoate → PPi + AMP + Octadecynoyl-CoA  (cytosol)
   Genes: NZ_CP016278_1_2692444_2694141 or NZ_CP016278_1_3506630_3508318

37. fatty-acid--CoA ligase (Iso-C16:1) (rxn10019_c0), EC 6.2.1.3
   ATP + CoA + Fatty acid (Iso-C16:1) ⇌ PPi + H+ + AMP + Iso-C16:1 CoA  (cytosol)
   Genes: NZ_CP016278_1_2692444_2694141 or NZ_CP016278_1_3506630_3508318

38. fatty-acid--CoA ligase (anteiso-C17:1) (rxn10020_c0), EC 6.2.1.3
   ATP + CoA + Fatty acid (Anteiso-C17:1) ⇌ PPi + H+ + AMP + Anteiso-C17:1 CoA  (cytosol)
   Genes: NZ_CP016278_1_2692444_2694141 or NZ_CP016278_1_3506630_3508318

39. fatty-acid--CoA ligase (Iso-C17:1) (rxn10021_c0), EC 6.2.1.3
   ATP + CoA + Fatty acid (Iso-C17:1) ⇌ PPi + H+ + AMP + Iso-C17:1 CoA  (cytosol)
   Genes: NZ_CP016278_1_2692444_2694141 or NZ_CP016278_1_3506630_3508318

40. fatty-acid--CoA ligase (Iso-C14:0) (rxn10404_c0), EC 6.2.1.3
   ATP + CoA + fa1 → PPi + AMP + Iso-C14:0 CoA  (cytosol)
   Genes: NZ_CP016278_1_2692444_2694141 or NZ_CP016278_1_3506630_3508318

41. fatty-acid--CoA ligase (anteiso-C15:0) (rxn10405_c0), EC 6.2.1.3
   ATP + CoA + fa4 → PPi + AMP + Anteiso-C15:0 CoA  (cytosol)
   Genes: NZ_CP016278_1_2692444_2694141 or NZ_CP016278_1_3506630_3508318

42. fatty-acid--CoA ligase (Iso-C15:0) (rxn10406_c0), EC 6.2.1.3
   ATP + CoA + fa3 → PPi + AMP + Iso-C15:0 CoA  (cytosol)
   Genes: NZ_CP016278_1_2692444_2694141 or NZ_CP016278_1_3506630_3508318

43. fatty-acid--CoA ligase (Iso-C16:0) (rxn10407_c0), EC 6.2.1.3
   ATP + CoA + fa6 → PPi + AMP + Iso-C16:0 CoA  (cytosol)
   Genes: NZ_CP016278_1_2692444_2694141 or NZ_CP016278_1_3506630_3508318

44. fatty-acid--CoA ligase (Iso-C17:0) (rxn10409_c0), EC 6.2.1.3
   ATP + CoA + fa11 → PPi + AMP + Iso-C17:0 CoA  (cytosol)
   Genes: NZ_CP016278_1_2692444_2694141 or NZ_CP016278_1_3506630_3508318

45. Icosanoyl-CoA hydrolase (rxn11710_c0), EC 3.1.2.2
   H2O + Icosanoyl-CoA → 2 H+ + CoA + Arachidic acid  (cytosol)

46. Oleoyl-CoA hydrolase (rxn11711_c0), EC 3.1.2.2
   H2O + Oleoyl-CoA → H+ + CoA + Oleate  (cytosol)

47. acyl coa transferase (c18:1(c9)) (rxn12282_c0), EC 6.2.1.3
   ATP + CoA + Oleate → PPi + H+ + AMP + cis-octadec-9-enoyl-coa  (cytosol)
   Genes: NZ_CP016278_1_2692444_2694141 or NZ_CP016278_1_3506630_3508318

48. Linoleoyl-CoA hydrolase (rxn11712_c0), EC 3.1.2.2
   H2O + Linoleoyl-CoA → 2 H+ + CoA + Linoleate  (cytosol)

49. rxn11713 (rxn11713_c0), EC 3.1.2.2
   H2O + alpha-Linolenoyl-CoA → 2 H+ + CoA + Linolenate  (cytosol)

50. rxn11714 (rxn11714_c0), EC 3.1.2.2
   H2O + (5Z,8Z,11Z,14Z,17Z)-Icosapentaenoyl-CoA → 2 H+ + CoA + Eicosapentaenoic acid  (cytosol)

51. rxn11715 (rxn11715_c0), EC 3.1.2.2
   H2O + (4Z,7Z,10Z,13Z,16Z,19Z)-Docosahexaenoyl-CoA → 2 H+ + CoA + Docosahexaenoic acid  (cytosol)

52. rxn11716 (rxn11716_c0), EC 3.1.2.2
   H2O + gamma-Linolenoyl-CoA → 2 H+ + CoA + Gamolenic acid  (cytosol)

53. rxn11717 (rxn11717_c0), EC 3.1.2.2
   H2O + 8,11,14-Icosatrienoyl-CoA → 2 H+ + CoA + 8,11,14-Icosatrienoate  (cytosol)

54. rxn11718 (rxn11718_c0), EC 3.1.2.2
   H2O + Arachidonyl-CoA → 2 H+ + CoA + Arachidonate  (cytosol)

Genes: NZ_CP016278_1_2692444_2694141, NZ_CP016278_1_3506630_3508318, NZ_CP016278_1_2143657_2142227, NZ_CP016278_1_2519788_2518409, NZ_CP016278_1_3089015_3087606